Nucleotide Metabolism in Plasmodium falciparum 3D7
Subsystem of Plasmodium falciparum 3D7_GCF_000002765.6.faa (wupeng1998/PEAR), a genome-scale metabolic model of Plasmodium falciparum 3D7. It holds 12 reactions and 1 gene.
The model file names no subsystems; reactions are grouped by the subsystem or pathway that their identifiers have in BiGG, VMH, KEGG or MetaCyc, so a group may be only a fragment of its pathway.

1. NCAIR synthetase and NCAIR mutase
   5-amino-1-(5-phospho-D-ribosyl)imidazole + ATP + Bicarbonate → 5-amino-1-(5-phospho-D-ribosyl)imidazole-4-carboxylate + ADP + H+ + Phosphate  (cytosol)

2. CMP deaminase, EC 3.5.4.12
   CMP + H2O + H+ → Ammonium + UMP  (cytosol)

3. Deoxyadenosine kinase
   ATP + Deoxyadenosine → ADP + DAMP + H+  (cytosol)

4. Glutamyl-tRNA synthetase
   ATP + L-Glutamate + TRNA (Glu) → AMP + L-Glutamyl-tRNA(Glu) + Diphosphate  (cytosol)
   Genes: XP_001350283.1

5. NAD kinase dTTP
   DTTP + NAD+ ⇌ DTDP + NADP+ + H+  (cytosol)

6. Purine-nucleoside phosphorylase (Adenosine)
   Adenosine + Phosphate ⇌ Adenine + Alpha-D-Ribose 1-phosphate  (cytosol)

7. Purine-nucleoside phosphorylase (Xanthosine)
   Phosphate + Xanthosine ⇌ Alpha-D-Ribose 1-phosphate + Xanthine  (cytosol)

8. Purine-nucleoside phosphorylase (Guanosine)
   Guanosine + Phosphate → Guanine + Alpha-D-Ribose 1-phosphate  (cytosol)

9. Purine-nucleoside phosphorylase (Deoxyguanosine)
   Deoxyguanosine + Phosphate ⇌ 2-Deoxy-D-ribose 1-phosphate + Guanine  (cytosol)

10. Purine-nucleoside phosphorylase (Deoxyinosine)
   Deoxyinosine + Phosphate ⇌ 2-Deoxy-D-ribose 1-phosphate + Hypoxanthine  (cytosol)

11. Pyrimidine-nucleoside phosphorylase (uracil)
   Phosphate + Uridine → Alpha-D-Ribose 1-phosphate + Uracil  (cytosol)

12. Thymidine kinase (ATP:thymidine)
   ATP + Thymidine → ADP + DTMP + H+  (cytosol)